A KEGG organism pathway
Organism: Coraliomargarita akajimensis (Prokaryotes > Bacteria > Verrucomicrobiota > Coraliomargarita) (part 5 of 5)
Derived from the reference map by orthology, which does not show that the pathway is active here.

[Further reactions]
Uroporphyrinogen I <=> Coproporphyrinogen I. Uroporphyrinogen I <=> Coproporphyrinogen I + 4 CO2 (R04972, EC 4.1.1.37). Catalysed by uroporphyrinogen decarboxylase: Caka_0261, Caka_0351, Caka_0353.
Heme <=> Heme O. Heme + H2O + trans,trans-Farnesyl diphosphate <=> Heme O + Diphosphate (R07411, EC 2.5.1.141). Catalysed by heme o synthase: Caka_0658.
Heme O <=> Heme A. Heme O + H2O + 2 Acceptor <=> Heme A + 2 Reduced acceptor (R07412, EC 1.17.99.9). Catalysed by heme a synthase: Caka_0659.
Hydroxyproline <=> L-1-Pyrroline-3-hydroxy-5-carboxylate. Hydroxyproline + NAD+ <=> L-1-Pyrroline-3-hydroxy-5-carboxylate + NADH + H+ (R03291, EC 1.5.1.2). Catalysed by pyrroline-5-carboxylate reductase: Caka_1325.
Hydroxyproline <=> L-1-Pyrroline-3-hydroxy-5-carboxylate. Hydroxyproline + NADP+ <=> L-1-Pyrroline-3-hydroxy-5-carboxylate + NADPH + H+ (R03293, EC 1.5.1.2). Catalysed by pyrroline-5-carboxylate reductase: Caka_1325.
alpha-D-Ribose 1-phosphate <=> D-Ribose 5-phosphate (R01057, EC 5.4.2.2). Catalysed by phosphoglucomutase: Caka_1909.
UMP <=> UTP. UTP + H2O <=> UMP + Diphosphate (R00662, EC 3.6.1.-). Catalysed by nucleoside triphosphate pyrophosphatase: Caka_2916.
UMP <=> Uridine. UMP + H2O <=> Uridine + Orthophosphate (R00963, EC 3.1.3.5). Catalysed by 5'/3'-nucleotidase: Caka_2409.
UMP <=> Uracil. UMP + Diphosphate <=> Uracil + 5-Phospho-alpha-D-ribose 1-diphosphate (R00966, EC 2.4.2.9). Catalysed by uracil phosphoribosyltransferase: Caka_3029.
Thiamin diphosphate <=> Thiamin triphosphate. Thiamin diphosphate + ADP <=> Thiamin triphosphate + AMP (R11319, EC 2.7.4.3). Catalysed by adenylate kinase: Caka_0209.
Inositol 1-phosphate <=> myo-Inositol. Inositol 1-phosphate + H2O <=> myo-Inositol + Orthophosphate (R01185, EC 3.1.3.25). Catalysed by myo-inositol-1(or 4)-monophosphatase: Caka_1520, Caka_1771.
2,4,6/3,5-Pentahydroxycyclohexanone <=> 3D-3,5/4-Trihydroxycyclohexane-1,2-dione. 2,4,6/3,5-Pentahydroxycyclohexanone <=> 3D-3,5/4-Trihydroxycyclohexane-1,2-dione + H2O (R02782, EC 4.2.1.44). Catalysed by inosose dehydratase: Caka_0958, Caka_0962.
D-Tagaturonate <=> D-Fructuronate (R11624, EC 5.1.2.7). Catalysed by tagaturonate epimerase: Caka_0459.
2-Polyprenyl-6-methoxy-1,4-benzoquinone <=> 2-Polyprenyl-3-methyl-6-methoxy-1,4-benzoquinone. 2-Polyprenyl-6-methoxy-1,4-benzoquinone + S-Adenosyl-L-methionine <=> 2-Polyprenyl-3-methyl-6-methoxy-1,4-benzoquinone + S-Adenosyl-L-homocysteine (R08774). Catalysed by demethylmenaquinone methyltransferase / 2-methoxy-6-polyprenyl-1,4-benzoquinol methylase: Caka_0005.
Links Ubiquinol and Ubiquinone. 2 Ubiquinol + Oxygen + 4 H+ <=> 2 Ubiquinone + 2 H2O + 4 H+ (R11325, EC 7.1.1.7). Catalysed by cytochrome bd ubiquinol oxidase subunit I: Caka_2034; cytochrome bd ubiquinol oxidase subunit II: Caka_2035.
meso-2,6-Diaminoheptanedioate <=> UDP-N-acetylmuramoyl-L-alanyl-gamma-D-glutamyl-meso-2,6-diaminopimelate. ATP + UDP-N-acetylmuramoyl-L-alanyl-D-glutamate + meso-2,6-Diaminoheptanedioate <=> ADP + Orthophosphate + UDP-N-acetylmuramoyl-L-alanyl-gamma-D-glutamyl-meso-2,6-diaminopimelate (R02788, EC 6.3.2.13). Catalysed by UDP-N-acetylmuramoyl-L-alanyl-D-glutamate--2,6-diaminopimelate ligase: Caka_3066.
UDP-N-acetylmuramoyl-L-alanyl-gamma-D-glutamyl-meso-2,6-diaminopimelate <=> UDP-N-acetylmuramoyl-L-alanyl-D-glutamyl-6-carboxy-L-lysyl-D-alanyl-D-alanine. ATP + UDP-N-acetylmuramoyl-L-alanyl-gamma-D-glutamyl-meso-2,6-diaminopimelate + D-Alanyl-D-alanine <=> ADP + Orthophosphate + UDP-N-acetylmuramoyl-L-alanyl-D-glutamyl-6-carboxy-L-lysyl-D-alanyl-D-alanine (R04617, EC 6.3.2.10). Catalysed by UDP-N-acetylmuramoyl-tripeptide--D-alanyl-D-alanine ligase: Caka_3067.
UDP-N-acetylmuramoyl-L-alanyl-D-glutamyl-6-carboxy-L-lysyl-D-alanyl-D-alanine <=> Undecaprenyl-diphospho-N-acetylmuramoyl-L-alanyl-D-glutamyl-meso-2,6-diaminopimeloyl-D-alanyl-D-alanine. UDP-N-acetylmuramoyl-L-alanyl-D-glutamyl-6-carboxy-L-lysyl-D-alanyl-D-alanine + di-trans,poly-cis-Undecaprenyl phosphate <=> UMP + Undecaprenyl-diphospho-N-acetylmuramoyl-L-alanyl-D-glutamyl-meso-2,6-diaminopimeloyl-D-alanyl-D-alanine (R05630, EC 2.7.8.13). Catalysed by phospho-N-acetylmuramoyl-pentapeptide-transferase: Caka_3068.
Undecaprenyl-diphospho-N-acetylmuramoyl-L-alanyl-D-glutamyl-meso-2,6-diaminopimeloyl-D-alanyl-D-alanine <=> Undecaprenyl-diphospho-N-acetylmuramoyl-(N-acetylglucosamine)-L-alanyl-D-glutamyl-meso-2,6-diaminopimeloyl-D-alanyl-D-alanine. Undecaprenyl-diphospho-N-acetylmuramoyl-L-alanyl-D-glutamyl-meso-2,6-diaminopimeloyl-D-alanyl-D-alanine + UDP-N-acetyl-alpha-D-glucosamine <=> Undecaprenyl-diphospho-N-acetylmuramoyl-(N-acetylglucosamine)-L-alanyl-D-glutamyl-meso-2,6-diaminopimeloyl-D-alanyl-D-alanine + UDP (R05032, EC 2.4.1.227). Catalysed by UDP-N-acetylglucosamine--N-acetylmuramyl-(pentapeptide) pyrophosphoryl-undecaprenol N-acetylglucosamine transferase: Caka_3072.
Sucrose <=> D-Glucose 1-phosphate. Sucrose + Orthophosphate <=> D-Fructose + D-Glucose 1-phosphate (R00803, EC 2.4.1.7). Catalysed by sucrose phosphorylase: Caka_0769.
O-Succinyl-L-homoserine <=> 2-Oxobutanoate. O-Succinyl-L-homoserine + H2O <=> 2-Oxobutanoate + Succinate + Ammonia (R00999, EC 2.5.1.48). Catalysed by cystathionine gamma-synthase: Caka_1801.
O-Succinyl-L-homoserine <=> L-Homocysteine. O-Succinyl-L-homoserine + Hydrogen sulfide <=> L-Homocysteine + Succinate (R01288, EC 2.5.1.48). Catalysed by cystathionine gamma-synthase: Caka_1801.
3-Hydroxyanthranilate <=> Cinnavalininate. 2 3-Hydroxyanthranilate + 4 Oxygen <=> Cinnavalininate + 2 Superoxide + 2 Hydrogen peroxide + 2 H+ (R02670, EC 1.11.1.21). Catalysed by catalase-peroxidase: Caka_0030.
Nicotinate D-ribonucleotide <=> Nicotinate D-ribonucleoside. Nicotinate D-ribonucleotide + H2O <=> Nicotinate D-ribonucleoside + Orthophosphate (R03346, EC 3.1.3.5). Catalysed by 5'/3'-nucleotidase: Caka_2409.
Nicotinate D-ribonucleoside <=> Nicotinate. Nicotinate D-ribonucleoside + Orthophosphate <=> Nicotinate + alpha-D-Ribose 1-phosphate + H+ (R02295, EC 2.4.2.1). Catalysed by purine-nucleoside phosphorylase: Caka_3028.
NAD+ <=> NADP+. ATP + NAD+ <=> ADP + NADP+ (R00104, EC 2.7.1.23). Catalysed by NAD+ kinase: Caka_0711.
NAD+ <=> Nicotinamide. NAD+ + Histone N6-acetyl-L-lysine + H2O <=> Nicotinamide + Histone-L-lysine + O-Acetyl-ADP-ribose + H+ (R10633, EC 2.3.1.286). Catalysed by NAD-dependent protein deacetylase/lipoamidase: Caka_2441.
NAD+ <=> Nicotinamide. NAD+ + Protein N6-acetyl-L-lysine + H2O <=> Nicotinamide + Protein lysine + O-Acetyl-ADP-ribose + H+ (R10634, EC 2.3.1.286). Catalysed by NAD-dependent protein deacetylase/lipoamidase: Caka_2441.
dGDP <=> dGTP. dGTP + Pyruvate <=> dGDP + Phosphoenolpyruvate (R01858, EC 2.7.1.40). Catalysed by pyruvate kinase: Caka_2210.
dGDP <=> dGMP. ATP + dGMP <=> ADP + dGDP (R02090, EC 2.7.4.8). Catalysed by guanylate kinase: Caka_2132.
dCDP <=> dCMP. ATP + dCMP <=> ADP + dCDP (R01665, EC 2.7.4.25). Catalysed by CMP/dCMP kinase: Caka_2285.
Links Enzyme N6-(lipoyl)lysine + 4-Methyl-2-oxopentanoate and [Dihydrolipoyllysine-residue (2-methylpropanoyl)transferase] S-(3-methylbutanoyl)dihydrolipoyllysine. 4-Methyl-2-oxopentanoate + Enzyme N6-(lipoyl)lysine <=> [Dihydrolipoyllysine-residue (2-methylpropanoyl)transferase] S-(3-methylbutanoyl)dihydrolipoyllysine + CO2 (R01702, EC 1.2.4.4). Catalysed by 2-oxoisovalerate dehydrogenase E1 component: Caka_2205.
L-Alanine <=> D-Alanine (R00401, EC 5.1.1.1). Catalysed by alanine racemase: Caka_1154.
Formate <=> CO2. Formate + NAD+ <=> H+ + CO2 + NADH (R00519, EC 1.17.1.9). Catalysed by formate dehydrogenase iron-sulfur subunit: Caka_0347.
Indole <=> L-Tryptophan. L-Serine + Indole <=> L-Tryptophan + H2O (R00674, EC 4.2.1.20). Catalysed by tryptophan synthase alpha chain: Caka_1511; tryptophan synthase beta chain: Caka_0902, Caka_1857.
Pyridoxal phosphate <=> Pyridoxamine phosphate. Pyridoxamine phosphate + H2O + Oxygen <=> Pyridoxal phosphate + Ammonia + Hydrogen peroxide (R00277, EC 1.4.3.5). Catalysed by pyridoxamine 5'-phosphate oxidase: Caka_1812.
2-Dehydro-3-deoxy-D-gluconate <=> (4S)-4,6-Dihydroxy-2,5-dioxohexanoate. 2-Dehydro-3-deoxy-D-gluconate + NAD+ <=> (4S)-4,6-Dihydroxy-2,5-dioxohexanoate + NADH + H+ (R01542, EC 1.1.1.127). Catalysed by 2-dehydro-3-deoxy-D-gluconate 5-dehydrogenase: Caka_0226.
O-Phospho-L-serine <=> L-Cysteine. O-Phospho-L-serine + Hydrogen sulfide <=> L-Cysteine + Orthophosphate (R07274, EC 2.5.1.47). Catalysed by cysteine synthase: Caka_1891.
Thymine <=> Thymidine. Thymidine + Orthophosphate <=> Thymine + 2-Deoxy-D-ribose 1-phosphate (R01570, EC 2.4.2.2). Catalysed by pyrimidine-nucleoside phosphorylase: Caka_2596, Caka_3027; purine/pyrimidine-nucleoside phosphorylase: Caka_2229.
dTTP <=> dTMP. dTTP + H2O <=> dTMP + Diphosphate (R11323, EC 3.6.1.-). Catalysed by nucleoside triphosphate pyrophosphatase: Caka_2916.
Thymidine <=> dTMP. dTMP + H2O <=> Thymidine + Orthophosphate (R01569, EC 3.1.3.5). Catalysed by 5'/3'-nucleotidase: Caka_2409.
Biotin <=> Biotinyl-5'-AMP. ATP + Biotin <=> Diphosphate + Biotinyl-5'-AMP (R01074, EC 6.3.4.15). Catalysed by BirA family transcriptional regulator, biotin operon repressor / biotin---[acetyl-CoA-carboxylase] ligase: Caka_2115.
Biotinyl-5'-AMP <=> Holo-[carboxylase]. Biotinyl-5'-AMP + Apo-[carboxylase] <=> AMP + Holo-[carboxylase] (R05145, EC 6.3.4.15). Catalysed by BirA family transcriptional regulator, biotin operon repressor / biotin---[acetyl-CoA-carboxylase] ligase: Caka_2115.
Urea <=> Urea-1-carboxylate. ATP + Urea + HCO3- <=> ADP + Orthophosphate + Urea-1-carboxylate (R00774, EC 6.3.4.6). Catalysed by urea/guanidine carboxylase: Caka_2069.
Urea-1-carboxylate <=> CO2. Urea-1-carboxylate + H2O <=> 2 CO2 + 2 Ammonia (R00005, EC 3.5.1.54). Catalysed by allophanate hydrolase: Caka_2068.
Urea <=> HCO3-. Urea + 2 H2O <=> HCO3- + 2 Ammonia (R13420, EC 3.5.1.5). Catalysed by urease subunit alpha: Caka_2156; urease subunit beta: Caka_2155; urease subunit gamma: Caka_2154.
HCO3- <=> CO2. HCO3- + H+ <=> CO2 + H2O (R10092, EC 4.2.1.1). Catalysed by carbonic anhydrase: Caka_2231.
Maltose <=> D-Glucose. Amylose + n D-Glucose <=> n Maltose (R05196, EC 2.4.1.25). Catalysed by 4-alpha-glucanotransferase: Caka_0693.
Tetrahydrobiopterin <=> 7,8-Dihydrobiopterin. Tetrahydrobiopterin + NADP+ <=> 7,8-Dihydrobiopterin + NADPH + H+ (R11765, EC 1.5.1.3). Catalysed by dihydrofolate reductase: Caka_1328.
Galactosylceramide <=> Sulfatide. Sulfatide + H2O <=> Galactosylceramide + Sulfate (R04856, EC 3.1.6.1, 3.1.6.8). Catalysed by arylsulfatase: Caka_0258, Caka_1040, Caka_2179, Caka_2188, Caka_2195, Caka_2686; arylsulfatase A: Caka_0427, Caka_0600.
Molybdoenzyme molybdenum cofactor <=> Guanylyl molybdenum cofactor. Molybdoenzyme molybdenum cofactor + GTP <=> Guanylyl molybdenum cofactor + Diphosphate (R11581, EC 2.7.7.77). Catalysed by molybdenum cofactor guanylyltransferase: Caka_0333.
5-Oxoproline <=> L-Glutamate. ATP + 5-Oxoproline + 2 H2O <=> ADP + Orthophosphate + L-Glutamate (R00251, EC 3.5.2.9). Catalysed by 5-oxoprolinase (ATP-hydrolysing) subunit A: Caka_1237; 5-oxoprolinase (ATP-hydrolysing) subunit B: Caka_1239; 5-oxoprolinase (ATP-hydrolysing) subunit C: Caka_1238.
Propanoate <=> Propanoyl-CoA. ATP + Propanoate + CoA <=> AMP + Diphosphate + Propanoyl-CoA (R00925, EC 6.2.1.1). Catalysed by acetyl-CoA synthetase: Caka_1066.
Propanoate <=> Propanoyl phosphate. ATP + Propanoate <=> ADP + Propanoyl phosphate (R01353, EC 2.7.2.1). Catalysed by acetate kinase: Caka_1430.
D-Tagatose 6-phosphate <=> D-Tagatose 1,6-bisphosphate. D-Tagatose 6-phosphate + ATP <=> D-Tagatose 1,6-bisphosphate + ADP (R03236, EC 2.7.1.11). Catalysed by ATP-dependent phosphofructokinase / diphosphate-dependent phosphofructokinase: Caka_2312.
myo-Inositol 4-phosphate <=> myo-Inositol. myo-Inositol 4-phosphate + H2O <=> myo-Inositol + Orthophosphate (R01186, EC 3.1.3.25). Catalysed by myo-inositol-1(or 4)-monophosphatase: Caka_1520, Caka_1771.
Agmatine <=> N-Carbamoylputrescine. Agmatine + H2O <=> N-Carbamoylputrescine + Ammonia (R01416, EC 3.5.3.12). Catalysed by agmatine deiminase: Caka_0192.
N-Carbamoylputrescine <=> Putrescine. N-Carbamoylputrescine + H2O <=> Putrescine + CO2 + Ammonia (R01152, EC 3.5.1.53). Catalysed by N-carbamoylputrescine amidase: Caka_0191.
Agmatine <=> N1-[(S)-3-amino-3-carboxypropyl]agmatine. N1-[(S)-3-amino-3-carboxypropyl]agmatine + NADP+ + H2O <=> Agmatine + L-Aspartate 4-semialdehyde + NADPH + H+ (R13291, EC 1.5.1.55). Catalysed by carboxyaminopropylagmatine dehydrogenase: Caka_0667.
N1-[(S)-3-amino-3-carboxypropyl]agmatine <=> N1-(3-Aminopropyl)agmatine. N1-[(S)-3-amino-3-carboxypropyl]agmatine <=> N1-(3-Aminopropyl)agmatine + CO2 (R13284, EC 4.1.1.127). Catalysed by carboxyaminopropylagmatine decarboxylase: Caka_2471.
Creatinine <=> Creatine. Creatinine + H2O <=> Creatine (R01884, EC 3.5.2.10). Catalysed by creatinine amidohydrolase: Caka_2073.
3'-Phosphoadenylyl sulfate <=> Adenylyl sulfate. 3'-Phosphoadenylyl sulfate + H2O <=> Adenylyl sulfate + Orthophosphate (R00508, EC 3.1.3.7). Catalysed by 3'(2'), 5'-bisphosphate nucleotidase: Caka_0241; bifunctional oligoribonuclease and PAP phosphatase NrnA: Caka_1793.
alpha-D-Galactose 1-phosphate <=> UDP-alpha-D-galactose. UTP + alpha-D-Galactose 1-phosphate <=> Diphosphate + UDP-alpha-D-galactose (R00502, EC 2.7.7.64). Catalysed by UDP-sugar pyrophosphorylase: Caka_1908.
Arabinan <=> L-Arabinose. Arabinan + H2O <=> Arabinan + L-Arabinose (R01762, EC 3.2.1.55). Catalysed by alpha-L-arabinofuranosidase: Caka_3117.
Lactose <=> alpha-D-Glucose + D-Galactose. Lactose + H2O <=> alpha-D-Glucose + D-Galactose (R01678, EC 3.2.1.23). Catalysed by beta-galactosidase: Caka_0227, Caka_0368, Caka_0609, Caka_0755.
sn-Glycerol 3-phosphate <=> Glycerone phosphate. sn-Glycerol 3-phosphate + NAD+ <=> Glycerone phosphate + NADH + H+ (R00842, EC 1.1.1.94). Catalysed by glycerol-3-phosphate dehydrogenase (NAD(P)+): Caka_2245.
sn-Glycerol 3-phosphate <=> Glycerone phosphate. sn-Glycerol 3-phosphate + NADP+ <=> Glycerone phosphate + NADPH + H+ (R00844, EC 1.1.1.94). Catalysed by glycerol-3-phosphate dehydrogenase (NAD(P)+): Caka_2245.
sn-Glycerol 3-phosphate <=> Glycerol. ATP + Glycerol <=> ADP + sn-Glycerol 3-phosphate (R00847, EC 2.7.1.30). Catalysed by glycerol kinase: Caka_2223.
sn-Glycerol 3-phosphate <=> 1-Acyl-sn-glycerol 3-phosphate. Acyl phosphate + sn-Glycerol 3-phosphate <=> 1-Acyl-sn-glycerol 3-phosphate + Orthophosphate (R12241, EC 2.3.1.275). Catalysed by acyl phosphate:glycerol-3-phosphate acyltransferase: Caka_2600.
1,2-Diacyl-sn-glycerol <=> Phosphatidate. ATP + 1,2-Diacyl-sn-glycerol <=> ADP + Phosphatidate (R02240, EC 2.7.1.107). Catalysed by diacylglycerol kinase (ATP): Caka_2995.
5-Dehydro-4-deoxy-D-glucuronate <=> (4S)-4,6-Dihydroxy-2,5-dioxohexanoate (R04383, EC 5.3.1.17). Catalysed by 4-deoxy-L-threo-5-hexosulose-uronate ketol-isomerase: Caka_0451, Caka_0816.
CDP-diacylglycerol <=> Phosphatidylglycerophosphate. CDP-diacylglycerol + sn-Glycerol 3-phosphate <=> CMP + Phosphatidylglycerophosphate (R01801, EC 2.7.8.5). Catalysed by CDP-diacylglycerol---glycerol-3-phosphate 3-phosphatidyltransferase: Caka_1191.
Phosphatidylglycerophosphate <=> Phosphatidylglycerol. Phosphatidylglycerophosphate + H2O <=> Phosphatidylglycerol + Orthophosphate (R02029, EC 3.1.3.27). Catalysed by phosphatidylglycerophosphatase A: Caka_1190.
Cardiolipin <=> Phosphatidylglycerol. 2 Phosphatidylglycerol <=> Cardiolipin + Glycerol (R07390, EC 2.7.8.-). Catalysed by cardiolipin synthase A/B: Caka_1657.
Cardiolipin <=> Phosphatidylglycerol. Phosphatidylglycerol + Phosphatidylethanolamine <=> Cardiolipin + Ethanolamine (R11062, EC 2.7.8.-). Catalysed by cardiolipin synthase C: Caka_2634.
D-Glucose 6-phosphate <=> D-Glucose. ATP + D-Glucose <=> ADP + D-Glucose 6-phosphate (R00299, EC 2.7.1.2). Catalysed by glucokinase: Caka_1721.
D-Glucose 6-phosphate <=> D-Fructose 6-phosphate (R00771, EC 5.3.1.9). Catalysed by glucose-6-phosphate isomerase: Caka_2326.
Lactosylceramide <=> Glucosylceramide. Lactosylceramide + H2O <=> Glucosylceramide + D-Galactose (R03355, EC 3.2.1.23). Catalysed by beta-galactosidase: Caka_0227, Caka_0368, Caka_0609, Caka_0755.
Lactosylceramide <=> Lactosylceramide sulfate. Lactosylceramide sulfate + H2O <=> Lactosylceramide + Sulfate (R12961, EC 3.1.6.8). Catalysed by arylsulfatase A: Caka_0427, Caka_0600.
L-Fucose <=> L-Fucono-1,5-lactone. L-Fucose + NAD+ <=> L-Fucono-1,5-lactone + NADH + H+ (R08926, EC 1.1.1.122). Catalysed by D-threo-aldose 1-dehydrogenase: Caka_0520, Caka_0714.
L-Fucono-1,5-lactone <=> L-Fuconate. L-Fucono-1,5-lactone + H2O <=> L-Fuconate (R10689, EC 3.1.1.120). Catalysed by L-fucono-1,5-lactonase: Caka_0715.
4-Hydroxy-2-oxoglutarate <=> Glyoxylate. 4-Hydroxy-2-oxoglutarate <=> Pyruvate + Glyoxylate (R00470, EC 4.1.3.42). Catalysed by 2-dehydro-3-deoxyphosphogluconate aldolase / (4S)-4-hydroxy-2-oxoglutarate aldolase: Caka_0108, Caka_1122.
ITP <=> IMP. ITP + H2O <=> IMP + Diphosphate (R00720, EC 3.6.1.66). Catalysed by XTP/dITP diphosphohydrolase: Caka_3036.
ITP <=> IDP. ATP + IDP <=> ADP + ITP (R00722, EC 2.7.4.6). Catalysed by nucleoside-diphosphate kinase: Caka_1647.
O-Acetyl-L-homoserine <=> L-Homocysteine. O-Acetyl-L-homoserine + Hydrogen sulfide <=> L-Homocysteine + Acetate (R01287, EC 2.5.1.49). Catalysed by O-acetylhomoserine (thiol)-lyase: Caka_2589.
2-Oxosuccinamate <=> Oxaloacetate. 2-Oxosuccinamate + H2O <=> Oxaloacetate + Ammonia (R00348, EC 3.5.1.3). Catalysed by omega-amidase: Caka_1163.
Acyl-[acyl-carrier protein] <=> trans-2,3-Dehydroacyl-[acyl-carrier protein]. Acyl-[acyl-carrier protein] + NADP+ <=> trans-2,3-Dehydroacyl-[acyl-carrier protein] + NADPH + H+ (R01404, EC 1.3.1.10). Catalysed by enoyl-[acyl-carrier protein] reductase I: Caka_1902.
D-Xylose <=> D-Xylulose (R01432, EC 5.3.1.5). Catalysed by xylose isomerase: Caka_1423.
alpha-D-Xylose 1-phosphate <=> UDP-D-xylose. UTP + alpha-D-Xylose 1-phosphate <=> Diphosphate + UDP-D-xylose (R01471, EC 2.7.7.64). Catalysed by UDP-sugar pyrophosphorylase: Caka_1908.
Cob(I)alamin <=> Cobamide coenzyme. ATP + Cob(I)alamin <=> Triphosphate + Cobamide coenzyme (R01492, EC 2.5.1.17). Catalysed by cob(I)alamin adenosyltransferase: Caka_0803.
Deoxycytidine <=> dCMP. dCMP + H2O <=> Deoxycytidine + Orthophosphate (R01664, EC 3.1.3.5). Catalysed by 5'/3'-nucleotidase: Caka_2409.
Pyridoxal <=> Pyridoxamine. Pyridoxamine + H2O + Oxygen <=> Pyridoxal + Ammonia + Hydrogen peroxide (R01710, EC 1.4.3.5). Catalysed by pyridoxamine 5'-phosphate oxidase: Caka_1812.
Pyridoxal <=> Pyridoxine. Pyridoxine + Oxygen <=> Pyridoxal + Hydrogen peroxide (R01711, EC 1.4.3.5). Catalysed by pyridoxamine 5'-phosphate oxidase: Caka_1812.
(R)-S-Lactoylglutathione <=> (R)-Lactate. (R)-S-Lactoylglutathione + H2O <=> Glutathione + (R)-Lactate (R01736, EC 3.1.2.6). Catalysed by hydroxyacylglutathione hydrolase: Caka_0440, Caka_1045.
O-Acetyl-L-homoserine <=> L-Homoserine. Acetyl-CoA + L-Homoserine <=> CoA + O-Acetyl-L-homoserine (R01776, EC 2.3.1.31). Catalysed by homoserine O-acetyltransferase/O-succinyltransferase: Caka_1717.
O-Acetyl-L-homoserine <=> L-Homocysteine. O-Acetyl-L-homoserine + Thiosulfate + Thioredoxin + H+ <=> L-Homocysteine + Sulfite + Thioredoxin disulfide + Acetate (R02026). Catalysed by cystathionine gamma-synthase: Caka_1801; O-acetylhomoserine (thiol)-lyase: Caka_2589.
(S)-Lactaldehyde <=> (S)-Lactate. (S)-Lactaldehyde + NAD+ + H2O <=> (S)-Lactate + NADH + H+ (R01446, EC 1.2.1.22). Catalysed by lactaldehyde dehydrogenase / glycolaldehyde dehydrogenase: Caka_0221, Caka_0445.
Nicotinamide-beta-riboside <=> Nicotinamide. Nicotinamide-beta-riboside + Orthophosphate <=> Nicotinamide + alpha-D-Ribose 1-phosphate (R02294, EC 2.4.2.1). Catalysed by purine-nucleoside phosphorylase: Caka_3028.
Nicotinamide-beta-riboside <=> Nicotinamide D-ribonucleotide. Nicotinamide D-ribonucleotide + H2O <=> Nicotinamide-beta-riboside + Orthophosphate (R02323, EC 3.1.3.5). Catalysed by 5'/3'-nucleotidase: Caka_2409.
Nicotinamide D-ribonucleotide <=> NAD+. ATP + Nicotinamide D-ribonucleotide <=> Diphosphate + NAD+ (R00137, EC 2.7.7.18). Catalysed by nicotinate-nucleotide adenylyltransferase: Caka_1420.
Deoxycytidine <=> Deoxyuridine. Deoxycytidine + H2O <=> Deoxyuridine + Ammonia (R02485, EC 3.5.4.5). Catalysed by cytidine deaminase: Caka_1810.
Deoxyuridine <=> dUMP. dUMP + H2O <=> Deoxyuridine + Orthophosphate (R02102, EC 3.1.3.5). Catalysed by 5'/3'-nucleotidase: Caka_2409.
Deoxyuridine <=> Uracil. Deoxyuridine + Orthophosphate <=> Uracil + 2-Deoxy-D-ribose 1-phosphate (R02484, EC 2.4.2.2, 2.4.2.1). Catalysed by pyrimidine-nucleoside phosphorylase: Caka_2596, Caka_3027; purine-nucleoside phosphorylase: Caka_3028.
(R)-S-Lactoylglutathione <=> Methylglyoxal. (R)-S-Lactoylglutathione <=> Glutathione + Methylglyoxal (R02530, EC 4.4.1.5). Catalysed by lactoylglutathione lyase: Caka_1347, Caka_2682.
beta-D-Fructose 6-phosphate <=> alpha-D-Glucose 6-phosphate. alpha-D-Glucose 6-phosphate <=> beta-D-Fructose 6-phosphate (R02740, EC 5.3.1.9). Catalysed by glucose-6-phosphate isomerase: Caka_2326.
2-Deoxy-D-ribose 5-phosphate <=> D-Glyceraldehyde 3-phosphate. 2-Deoxy-D-ribose 5-phosphate <=> D-Glyceraldehyde 3-phosphate + Acetaldehyde (R01066, EC 4.1.2.4). Catalysed by deoxyribose-phosphate aldolase: Caka_3026.
3-Oxoacyl-[acyl-carrier protein] <=> (3R)-3-Hydroxyacyl-[acyl-carrier protein]. (3R)-3-Hydroxyacyl-[acyl-carrier protein] + NADP+ <=> 3-Oxoacyl-[acyl-carrier protein] + NADPH + H+ (R02767, EC 1.1.1.100). Catalysed by 3-oxoacyl-[acyl-carrier protein] reductase: Caka_1319, Caka_2377.
(3R)-3-Hydroxyacyl-[acyl-carrier protein] <=> trans-2,3-Dehydroacyl-[acyl-carrier protein]. (3R)-3-Hydroxyacyl-[acyl-carrier protein] <=> trans-2,3-Dehydroacyl-[acyl-carrier protein] + H2O (R10208, EC 4.2.1.59). Catalysed by 3-hydroxyacyl-[acyl-carrier-protein] dehydratase: Caka_1903; UDP-3-O-[3-hydroxymyristoyl] N-acetylglucosamine deacetylase / 3-hydroxyacyl-[acyl-carrier-protein] dehydratase: Caka_1611.
UDP-N-acetylmuramoyl-L-alanine <=> UDP-N-acetylmuramoyl-L-alanyl-D-glutamate. ATP + UDP-N-acetylmuramoyl-L-alanine + D-Glutamate <=> ADP + Orthophosphate + UDP-N-acetylmuramoyl-L-alanyl-D-glutamate (R02783, EC 6.3.2.9). Catalysed by UDP-N-acetylmuramoylalanine--D-glutamate ligase: Caka_3069.
UDP-N-acetylmuramoyl-L-alanyl-gamma-D-glutamyl-L-lysine <=> UDPMurNAc(oyl-L-Ala-D-gamma-Glu-L-Lys-D-Ala-D-Ala). ATP + UDP-N-acetylmuramoyl-L-alanyl-gamma-D-glutamyl-L-lysine + D-Alanyl-D-alanine <=> ADP + Orthophosphate + UDPMurNAc(oyl-L-Ala-D-gamma-Glu-L-Lys-D-Ala-D-Ala) (R04573, EC 6.3.2.10). Catalysed by UDP-N-acetylmuramoyl-tripeptide--D-alanyl-D-alanine ligase: Caka_3067.
UDPMurNAc(oyl-L-Ala-D-gamma-Glu-L-Lys-D-Ala-D-Ala) <=> MurAc(oyl-L-Ala-D-gamma-Glu-L-Lys-D-Ala-D-Ala)-diphospho-undecaprenol. UDPMurNAc(oyl-L-Ala-D-gamma-Glu-L-Lys-D-Ala-D-Ala) + di-trans,poly-cis-Undecaprenyl phosphate <=> UMP + MurAc(oyl-L-Ala-D-gamma-Glu-L-Lys-D-Ala-D-Ala)-diphospho-undecaprenol (R05629, EC 2.7.8.13). Catalysed by phospho-N-acetylmuramoyl-pentapeptide-transferase: Caka_3068.
MurAc(oyl-L-Ala-D-gamma-Glu-L-Lys-D-Ala-D-Ala)-diphospho-undecaprenol <=> Undecaprenyl-diphospho-N-acetylmuramoyl-(N-acetylglucosamine)-L-alanyl-gamma-D-glutamyl-L-lysyl-D-alanyl-D-alanine. MurAc(oyl-L-Ala-D-gamma-Glu-L-Lys-D-Ala-D-Ala)-diphospho-undecaprenol + UDP-N-acetyl-alpha-D-glucosamine <=> Undecaprenyl-diphospho-N-acetylmuramoyl-(N-acetylglucosamine)-L-alanyl-gamma-D-glutamyl-L-lysyl-D-alanyl-D-alanine + UDP (R05662, EC 2.4.1.227). Catalysed by UDP-N-acetylglucosamine--N-acetylmuramyl-(pentapeptide) pyrophosphoryl-undecaprenol N-acetylglucosamine transferase: Caka_3072.
XTP <=> Xanthosine 5'-phosphate. XTP + H2O <=> Xanthosine 5'-phosphate + Diphosphate (R02720, EC 3.6.1.66). Catalysed by XTP/dITP diphosphohydrolase: Caka_3036.
Pantetheine <=> Pantetheine 4'-phosphate. ATP + Pantetheine <=> ADP + Pantetheine 4'-phosphate (R02971, EC 2.7.1.33). Catalysed by type III pantothenate kinase: Caka_2114.
UDP-N-acetylmuramoyl-L-alanine <=> UDP-N-acetylmuramate. ATP + UDP-N-acetylmuramate + L-Alanine <=> ADP + Orthophosphate + UDP-N-acetylmuramoyl-L-alanine (R03193, EC 6.3.2.8). Catalysed by UDP-N-acetylmuramate--alanine ligase: Caka_3073.
O-Acetyl-L-homoserine <=> L-Cystathionine. O-Acetyl-L-homoserine + L-Cysteine <=> L-Cystathionine + Acetate (R03217, EC 2.5.1.48). Catalysed by cystathionine gamma-synthase: Caka_1801.
2',3'-Cyclic AMP <=> 3'-AMP. 2',3'-Cyclic AMP + H2O <=> 3'-AMP (R03537, EC 3.1.4.16). Catalysed by 2',3'-cyclic-nucleotide 2'-phosphodiesterase: Caka_1070.
3'-AMP <=> Adenosine. 3'-AMP + H2O <=> Adenosine + Orthophosphate (R01562, EC 3.1.3.6). Catalysed by 5'/3'-nucleotidase: Caka_2409.
2',3'-Cyclic UMP <=> 3'-UMP. 2',3'-Cyclic UMP + H2O <=> 3'-UMP (R03538, EC 3.1.4.16). Catalysed by 2',3'-cyclic-nucleotide 2'-phosphodiesterase: Caka_1070.
3'-UMP <=> Uridine. 3'-UMP + H2O <=> Uridine + Orthophosphate (R01877, EC 3.1.3.6). Catalysed by 5'/3'-nucleotidase: Caka_2409.
Carbamate <=> Carbamoyl phosphate. ATP + Carbamate <=> ADP + Carbamoyl phosphate (R01395, EC 6.3.5.5). Catalysed by carbamoyl-phosphate synthase large subunit: Caka_2506; carbamoyl-phosphate synthase small subunit: Caka_1978.
D-Allose 6-phosphate <=> D-Allulose 6-phosphate (R09030, EC 5.3.1.6). Catalysed by ribose 5-phosphate isomerase B: Caka_2981.
L-Selenocysteine <=> L-Alanine + Hydrogen selenide. L-Selenocysteine + Reduced acceptor <=> Hydrogen selenide + L-Alanine + Acceptor (R03599, EC 4.4.1.16). Catalysed by cysteine desulfurase / selenocysteine lyase: Caka_1112.
Glutaminyl-tRNA <=> L-Glutamine. ATP + L-Glutamine + tRNA(Gln) <=> AMP + Diphosphate + Glutaminyl-tRNA (R03652, EC 6.1.1.18). Catalysed by glutaminyl-tRNA synthetase: Caka_0702.
Glutaminyl-tRNA <=> L-Glutamyl-tRNA(Gln). Glutaminyl-tRNA + L-Glutamate + Orthophosphate + ADP <=> L-Glutamyl-tRNA(Gln) + L-Glutamine + ATP + H2O (R03905, EC 6.3.5.7). Catalysed by aspartyl-tRNA(Asn)/glutamyl-tRNA(Gln) amidotransferase subunit A: Caka_1408; aspartyl-tRNA(Asn)/glutamyl-tRNA(Gln) amidotransferase subunit B: Caka_1407; aspartyl-tRNA(Asn)/glutamyl-tRNA(Gln) amidotransferase subunit C: Caka_1409.
2',3'-Cyclic CMP <=> 3'-CMP. 2',3'-Cyclic CMP + H2O <=> 3'-CMP (R03929, EC 3.1.4.16). Catalysed by 2',3'-cyclic-nucleotide 2'-phosphodiesterase: Caka_1070.
3'-CMP <=> Cytidine. 3'-CMP + H2O <=> Cytidine + Orthophosphate (R02370, EC 3.1.3.6). Catalysed by 5'/3'-nucleotidase: Caka_2409.
L-Selenocysteine <=> L-Selenocystathionine. O-Phosphorylhomoserine + L-Selenocysteine <=> L-Selenocystathionine + Orthophosphate (R04944, EC 2.5.1.48). Catalysed by cystathionine gamma-synthase: Caka_1801.
L-Selenocystathionine <=> Selenohomocysteine. L-Selenocystathionine + H2O <=> Selenohomocysteine + Ammonia + Pyruvate (R04941, EC 4.4.1.13). Catalysed by cysteine-S-conjugate beta-lyase: Caka_1644.
Selenohomocysteine <=> L-Selenomethionine. Selenohomocysteine + 5-Methyltetrahydropteroyltri-L-glutamate <=> L-Selenomethionine + Tetrahydropteroyltri-L-glutamate (R09365, EC 2.1.1.13). Catalysed by 5-methyltetrahydrofolate--homocysteine methyltransferase: Caka_2142.
L-Selenomethionine <=> Selenomethionyl-tRNA(Met). ATP + L-Selenomethionine + tRNA(Met) <=> AMP + Diphosphate + Selenomethionyl-tRNA(Met) (R04773, EC 6.1.1.10). Catalysed by methionyl-tRNA synthetase: Caka_0861.
L-Selenocysteine <=> L-Selenocystathionine. O-Succinyl-L-homoserine + L-Selenocysteine <=> L-Selenocystathionine + Succinate (R04946, EC 2.5.1.48). Catalysed by cystathionine gamma-synthase: Caka_1801.
2',3'-Cyclic GMP <=> Guanosine 3'-phosphate. 2',3'-Cyclic GMP + H2O <=> Guanosine 3'-phosphate (R05135, EC 3.1.4.16). Catalysed by 2',3'-cyclic-nucleotide 2'-phosphodiesterase: Caka_1070.
Guanosine 3'-phosphate <=> Guanosine. Guanosine 3'-phosphate + H2O <=> Guanosine + Orthophosphate (R02148, EC 3.1.3.6). Catalysed by 5'/3'-nucleotidase: Caka_2409.
(S)-2-Aminobutanoate <=> 2-Oxobutanoate. (S)-2-Aminobutanoate + 2-Oxoglutarate <=> 2-Oxobutanoate + L-Glutamate (R10991, EC 2.6.1.42). Catalysed by branched-chain amino acid aminotransferase: Caka_1065.
H. pylori KDO2-lipid IVA <=> Stearoyl-KDO2-lipid IVA. Octadecanoyl-[acyl-carrier protein] + H. pylori KDO2-lipid IVA <=> Stearoyl-KDO2-lipid IVA + Acyl-carrier protein (R12193, EC 2.3.1.-). Catalysed by Kdo2-lipid IVA lauroyltransferase/acyltransferase: Caka_2538.
Acyl-[acyl-carrier protein] <=> Acyl phosphate. Acyl-[acyl-carrier protein] + Orthophosphate <=> Acyl phosphate + Acyl-carrier protein (R12240, EC 2.3.1.274). Catalysed by phosphate acyltransferase: Caka_2950.
Acyl-[acyl-carrier protein] + Malonyl-[acyl-carrier protein] <=> 3-Oxoacyl-[acyl-carrier protein] + CO2 + Acyl-carrier protein (R02768, EC 2.3.1.179). Catalysed by 3-oxoacyl-[acyl-carrier-protein] synthase II: Caka_1317, Caka_1850.

[Other genes on the map]
Caka_0025: Cytochrome-c oxidase [K00404; EC 7.1.1.9]
Caka_0026: cytochrome [K00405]
Caka_1465: cytochrome c class I [K00406]
Caka_1464: conserved hypothetical protein [K00407]
Caka_1530: Stearoyl-CoA 9-desaturase [K00507; EC 1.14.19.1]
Caka_2987: Stearoyl-CoA 9-desaturase [K00507; EC 1.14.19.1]
Caka_2105: ATP synthase F0, [K02108]
Caka_2107: ATP synthase F0, [K02109]
Caka_2106: H+transporting two-sector ATPase [K02110]
Caka_2109: ATP synthase F1, alpha subunit [K02111; EC 7.1.2.2, 7.2.2.1]
Caka_2111: ATP synthase F1, beta subunit [K02112; EC 7.1.2.2, 7.2.2.1]
Caka_2108: H+transporting two-sector ATPase delta (OSCP) subunit [K02113]
Caka_2112: ATP synthase F1, epsilon subunit [K02114]
Caka_2110: ATP synthase F1, gamma subunit [K02115]
Caka_0655: Cytochrome-c oxidase [K02274; EC 7.1.1.9]
Caka_0656: cytochrome c oxidase, subunit II [K02275; EC 7.1.1.9]
Caka_0653: conserved hypothetical protein [K02277; EC 7.1.1.9]
Caka_0541: glucosamine-6-phosphate isomerase [K02564; EC 3.5.99.6]
Caka_1601: FAD-dependent pyridine nucleotide-disulfide oxidoreductase [K03885; EC 1.6.5.9]
Caka_1965: Peptidoglycan glycosyltransferase [K05515; EC 3.4.16.4]
Caka_0644: PKD domain containing protein [K08738]
Caka_1463: cytochrome c oxidase, cbb3-type, subunit I [K15862; EC 7.1.1.9]
Caka_2923: DoxX [K16937; EC 1.8.5.2]

The pathway described above: Metabolic pathways - Coraliomargarita akajimensis
KEGG pathway caa01100

[Modules complete in this genome]
Lysine biosynthesis, DAP aminotransferase pathway, aspartate => lysine (M00527)
Valine/isoleucine biosynthesis, pyruvate => valine / 2-oxobutanoate => isoleucine (M00019)
Serine biosynthesis, glycerate-3P => serine (M00020)
Cysteine biosynthesis, serine => cysteine (M00021)
Tryptophan biosynthesis, chorismate => tryptophan (M00023)
Tetrahydrofolate biosynthesis, GTP => THF (M00126)
Ornithine biosynthesis, glutamate => ornithine (M00028)
De novo purine biosynthesis, PRPP + glutamine => IMP (M00048)
Adenine ribonucleotide biosynthesis, IMP => ADP,ATP (M00049)
Guanine ribonucleotide biosynthesis, IMP => GDP,GTP (M00050)
Pyrimidine ribonucleotide biosynthesis, UMP => UDP/UTP,CDP/CTP (M00052)
Cytochrome c oxidase, cbb3-type (M00156)
Deoxyribonucleotide biosynthesis, ADP/GDP/CDP/UDP => dATP/dGTP/dCTP/dUTP (M00053)
NADH:quinone oxidoreductase, prokaryotes (M00144)
Citrate cycle, first carbon oxidation, oxaloacetate => 2-oxoglutarate (M00010)
Citrate cycle, second carbon oxidation, 2-oxoglutarate => oxaloacetate (M00011)
Glycolysis, core module involving three-carbon compounds (M00002)
Pentose phosphate pathway (Pentose phosphate cycle) (M00004)
PRPP biosynthesis, ribose-5P => PRPP (M00005)
Pentose phosphate pathway, oxidative phase, glucose-6P => ribulose-5P (M00006)
Glycolysis (Embden-Meyerhof pathway), glucose => pyruvate (M00001)
NAD biosynthesis, aspartate => quinolinate => NAD (M00115)
Pantothenate biosynthesis, valine/L-aspartate => pantothenate (M00119)
Pentose phosphate pathway, non-oxidative phase, fructose-6P => ribose-5P (M00007)
Citrate cycle (TCA cycle, Krebs cycle) (M00009)
Proline biosynthesis, glutamate => proline (M00015)
Methionine biosynthesis, aspartate => homoserine => methionine (M00017)
Threonine biosynthesis, aspartate => homoserine => threonine (M00018)
Heme biosynthesis, plants and bacteria, glutamate => heme (M00121)
Assimilatory sulfate reduction, sulfate => H2S (M00176)
UDP-Glc biosynthesis, Glc => UDP-Glc (M00549)
Glycine cleavage system (M00621)
Dissimilatory nitrate reduction, nitrate => ammonia (M00530)
Isoleucine biosynthesis, threonine => 2-oxobutanoate => isoleucine (M00570)
F-type ATPase, prokaryotes and chloroplasts (M00157)
Phosphate acetyltransferase-acetate kinase pathway, acetyl-CoA => acetate (M00579)
Leucine biosynthesis, 2-oxoisovalerate => 2-oxoisocaproate (M00432)
Fatty acid biosynthesis, initiation (M00082)
Fatty acid biosynthesis, elongation (M00083)
CAM (Crassulacean acid metabolism), dark (M00168)
Pyruvate oxidation, pyruvate => acetyl-CoA (M00307)
Phosphatidylethanolamine (PE) biosynthesis, PA => PS => PE (M00093)
Nitrogen fixation, nitrogen => ammonia (M00175)
Arginine biosynthesis, ornithine => arginine (M00844)
Glycogen degradation, glycogen => glucose-6P (M00855)
Glycogen biosynthesis, glucose-1P => glycogen/starch (M00854)
Lipoic acid biosynthesis, plants and bacteria, octanoyl-ACP => dihydrolipoyl-E2/H (M00881)
GDP-L-Fuc biosynthesis, GDP-Man => GDP-L-Fuc (M01016)
PreQ1 biosynthesis, GTP => 7-Aminomethyl-7-deazaguanine (M00988)
UDP-GlcA/GalA biosynthesis, UDP-Glc => UDP-GlcA => UDP-GalA (M00999)
